Nucleotide salvage pathway in Streptococcus pneumoniae GA41565
Subsystem of AGORA2 Streptococcus pneumoniae GA41565, a genome-scale metabolic model of Streptococcus pneumoniae GA41565, version 2.01. It holds 4 reactions and 4 genes.

1. Adenine Phosphoribosyltransferase (ADPT), EC 2.4.2.7, 2.4.2.8
   Adenine + 5-Phospho-alpha-D-ribose 1-diphosphate -> AMP + Diphosphate  (cytosol)
   Genes: CN07_RS10810

2. Guanine Phosphoribosyltransferase (GUAPRT), EC 2.4.2.22, 2.4.2.7, 2.4.2.8
   Guanine + 5-Phospho-alpha-D-ribose 1-diphosphate -> GMP + Diphosphate  (cytosol)
   Genes: CN07_RS14690

3. Hypoxanthine Phosphoribosyltransferase (Hypoxanthine) (HXPRT), EC 2.4.2.8
   Hypoxanthine + 5-Phospho-alpha-D-ribose 1-diphosphate -> IMP + Diphosphate  (cytosol)
   Genes: CN07_RS14690

4. uracil phosphoribosyltransferase (UPPRT), EC 2.4.2.9
   5-Phospho-alpha-D-ribose 1-diphosphate + uracil -> Diphosphate + UMP  (cytosol)
   Genes: CN07_RS09225 and (CN07_RS06745 or CN07_RS09225)

Genes: CN07_RS10810, CN07_RS14690, CN07_RS09225, CN07_RS06745